One subsystem of SRR22360828_bin.6 (ParkinsonLab/Chicken_microbiome), a genome-scale metabolic model of an organism or community that the file does not name: 3 reactions and 2 genes.

1. deamido-NAD+:ammonia ligase (AMP-forming), EC 6.3.1.5
   NH3 + ATP + Deamido-NAD → PPi + 2 H+ + NAD + AMP  (cytosol)
   Genes: k141_63927_632_3

2. Nicotinate D-ribonucleotide:diphosphate phosphoribosyltransferase, EC 6.3.4.21, 2.4.2.11
   PRPP + Niacin → PPi + Nicotinate ribonucleotide  (cytosol)
   Genes: k141_80992_950_9

3. nicotinic acid mononucleotide pyrophosphorylase, EC 6.3.4.21, 2.4.2.11
   H2O + ATP + PRPP + Niacin → PPi + Phosphate + H+ + ADP + Nicotinate ribonucleotide  (cytosol)
   Genes: k141_80992_950_9

Subsystem: NAD salvage pathway I (PNC VI cycle)